Beta oxidation of fatty acids in an organism or community that the file does not name (part 1 of 2)
Subsystem of iRno_heart (BonnieDougherty/Cardiotoxicity), a genome-scale metabolic model of an organism or community that the file does not name. It holds 326 reactions and 38 genes.

reaction | equation | compartment | EC | gene rule | PMID
RCR12501 | 12,15,18,21-tetracosatetraenoyl-CoA + 11 CoA + 11 H2O + 11 NAD+ + 7 O2 => 12 acetyl-CoA + 11 H+ + 7 H2O2 + 11 NADH | compartment p | - | - | -
RCR12502 | (9Z,12Z,15Z,18Z,21Z)-tetracosapentaenoyl-CoA + 11 CoA + 11 H2O + 11 NAD+ + 6 O2 => 12 acetyl-CoA + 11 H+ + 6 H2O2 + 11 NADH | compartment p | - | - | -
RCR12503 | (9Z,12Z,15Z,18Z)-tetracosatetraenoyl-CoA + 11 CoA + 11 H2O + 11 NAD+ + 11 O2 => 12 acetyl-CoA + 3 H+ + 11 H2O2 + 11 NADH | compartment p | - | - | -
RCR12504 | hexacosanoyl-CoA + O2 => (2E)-hexacosenoyl-CoA + H2O2 | compartment p | 1.3.3.6 | 50681 or 83522 | 7876265, 17458872
RCR12505 | (2E)-hexacosenoyl-CoA + H2O => 3-hydroxyhexacosanoyl-CoA | compartment p | 4.2.1.17 | 170670 and 171142 and 291075 and 29740 | 16385454, 8902629, 9089413
RCR12506 | 3-hydroxyhexacosanoyl-CoA + NAD+ => 3-oxohexacosanoyl-CoA + H+ + NADH | compartment p | 1.1.1.35, 1.1.1.211 | 171142 and 79244 and 24157 | 16385454, 8902629, 9089413
RCR12507 | 3-oxohexacosanoyl-CoA + CoA => acetyl-CoA + tetracosanoyl-CoA | compartment p | 2.3.1.16 | 25132 and (501072 or 24157) | 1679347
RCR12508 | O2 + tetracosanoyl-CoA => (2E)-tetracosenoyl-CoA + H2O2 | compartment p | 1.3.3.6 | 50681 or 83522 | -
RCR12509 | (2E)-tetracosenoyl-CoA + H2O => 3-hydroxytetracosanoyl-CoA | compartment p | 4.2.1.17 | 170670 and 171142 and 291075 and 29740 | -
RCR12510 | 3-hydroxytetracosanoyl-CoA + NAD+ => 3-oxotetracosanoyl-CoA + H+ + NADH | compartment p | 1.1.1.35, 1.1.1.211 | 171142 and 79244 and 24157 | -
RCR12511 | 3-oxotetracosanoyl-CoA + CoA => acetyl-CoA + docosanoyl-CoA | compartment p | 2.3.1.16 | 25132 and (501072 or 24157) | -
RCR12512 | docosanoyl-CoA + O2 => (2E)-docosenoyl-CoA + H2O2 | compartment p | 1.3.3.6 | 50681 or 83522 | -
RCR12513 | (2E)-docosenoyl-CoA + H2O => 3-hydroxydocosanoyl-CoA | compartment p | 4.2.1.17 | 170670 and 171142 and 291075 and 29740 | -
RCR12514 | 3-hydroxydocosanoyl-CoA + NAD+ => 3-oxodocosanoyl-CoA + H+ + NADH | compartment p | 1.1.1.35, 1.1.1.211 | 171142 and 79244 and 24157 | -
RCR12515 | 3-oxodocosanoyl-CoA + CoA => acetyl-CoA + eicosanoyl-CoA | compartment p | 2.3.1.16 | 25132 and (501072 or 24157) | -
RCR12516 | eicosanoyl-CoA + O2 => (2E)-eicosenoyl-CoA + H2O2 | compartment p | 1.3.3.6 | 50681 or 83522 | -
RCR12517 | (2E)-eicosenoyl-CoA + H2O => 3-hydroxyeicosanoyl-CoA | compartment p | 4.2.1.17 | 170670 and 171142 and 291075 and 29740 | -
RCR12518 | 3-hydroxyeicosanoyl-CoA + NAD+ => 3-oxoeicosanoyl-CoA + H+ + NADH | compartment p | 1.1.1.35, 1.1.1.211 | 171142 and 79244 and 24157 | -
RCR12519 | 3-oxoeicosanoyl-CoA + CoA => acetyl-CoA + stearoyl-CoA | compartment p | 2.3.1.16 | 25132 and (501072 or 24157) | -
RCR12520 | O2 + stearoyl-CoA => (2E)-octadecenoyl-CoA + H2O2 | compartment p | 1.3.3.6 | 50681 or 83522 | -
RCR12521 | (2E)-octadecenoyl-CoA + H2O => 3-hydroxyoctadecanoyl-CoA | compartment p | 4.2.1.17 | 170670 and 171142 and 291075 and 29740 | -
RCR12522 | 3-hydroxyoctadecanoyl-CoA + NAD+ => 3-oxooctadecanoyl-CoA + H+ + NADH | compartment p | 1.1.1.35, 1.1.1.211 | 171142 and 79244 and 24157 | -
RCR12523 | 3-oxooctadecanoyl-CoA + CoA => acetyl-CoA + palmitoyl-CoA | compartment p | 2.3.1.16 | 25132 and (501072 or 24157) | 1679347
RCR12524 | O2 + palmitoyl-CoA => (2E)-hexadecenoyl-CoA + H2O2 | compartment p | 1.3.3.6 | 50681 or 83522 | 17603022, 6240978, 7876265, 8159712
RCR12525 | (2E)-hexadecenoyl-CoA + H2O => (S)-3-hydroxyhexadecanoyl-CoA | compartment p | 4.2.1.17 | 170670 and 171142 and 291075 and 29740 | 8012501, 8188243
RCR12526 | (S)-3-hydroxyhexadecanoyl-CoA + NAD+ => 3-oxopalmitoyl-CoA + H+ + NADH | compartment p | 1.1.1.35, 1.1.1.211 | 171142 and 79244 and 24157 | 10231530, 10329704, 1550553, 1651711, 7150615, 8188243, 8687463, 9553139
RCR12527 | 3-oxopalmitoyl-CoA + CoA => acetyl-CoA + myristoyl-CoA | compartment p | 2.3.1.16 | 25132 and (501072 or 24157) | 10706581, 1121274, 1679347, 3194209, 6378901, 8241273
RCR12528 | myristoyl-CoA + O2 => (2E)-tetradecenoyl-CoA + H2O2 | compartment p | 1.3.3.6 | 50681 or 83522 | 17603022, 6240978, 7876265
RCR12529 | (2E)-tetradecenoyl-CoA + H2O => (S)-3-hydroxytetradecanoyl-CoA | compartment p | 4.2.1.17 | 170670 and 171142 and 291075 and 29740 | 8012501, 8188243
RCR12530 | (S)-3-hydroxytetradecanoyl-CoA + NAD+ => 3-oxotetradecanoyl-CoA + H+ + NADH | compartment p | 1.1.1.35, 1.1.1.211 | 171142 and 79244 and 24157 | 10231530, 10329704, 1550553, 1651711, 7150615, 8188243, 8687463, 9553139
RCR12531 | 3-oxotetradecanoyl-CoA + CoA => acetyl-CoA + lauroyl-CoA | compartment p | 2.3.1.16 | 25132 and (501072 or 24157) | 1121274, 1679347, 3194209, 6378901, 8241273
RCR10696 | lauroyl-CoA + O2 => (2E)-dodecenoyl-CoA + H2O2 | compartment p | 1.3.3.6 | 50681 or 83522 | 17603022, 6240978, 7876265
RCR12532 | (2E)-dodecenoyl-CoA + H2O => (S)-3-hydroxydodecanoyl-CoA | compartment p | 4.2.1.17 | 170670 and 171142 and 291075 and 29740 | 8012501, 8188243
RCR12533 | (S)-3-hydroxydodecanoyl-CoA + NAD+ => 3-oxododecanoyl-CoA + H+ + NADH | compartment p | 1.1.1.35, 1.1.1.211 | 171142 and 79244 and 24157 | 10231530, 10329704, 1550553, 1651711, 7150615, 8188243, 8687463, 9553139
RCR12534 | 3-oxododecanoyl-CoA + CoA => acetyl-CoA + decanoyl-CoA | compartment p | 2.3.1.16 | 25132 and (501072 or 24157) | 1121274, 1679347, 3194209, 6378901, 8241273
RCR12535 | decanoyl-CoA + O2 => (2E)-decenoyl-CoA + H2O2 | compartment p | 1.3.3.6 | 50681 or 83522 | 17603022, 6240978, 7876265
RCR12536 | (2E)-decenoyl-CoA + H2O => (S)-hydroxydecanoyl-CoA | compartment p | 4.2.1.17 | 170670 and 171142 and 291075 and 29740 | 8012501, 8188243
RCR12537 | (S)-hydroxydecanoyl-CoA + NAD+ => 3-oxodecanoyl-CoA + H+ + NADH | compartment p | 1.1.1.35, 1.1.1.211 | 171142 and 79244 and 24157 | 10231530, 10329704, 1550553, 1651711, 7150615, 8188243, 8687463, 9553139
RCR14515 | 3-oxodecanoyl-CoA + CoA => acetyl-CoA + octanoyl-CoA | compartment p | 2.3.1.16 | 25132 and (501072 or 24157) | 1121274, 1679347, 3194209, 6378901, 8241273
RCR14516 | O2 + octanoyl-CoA => (2E)-octenoyl-CoA + H2O2 | compartment p | 1.3.3.6 | 50681 or 83522 | 13295225, 3597357
RCR12538 | (2E)-octenoyl-CoA + H2O => (S)-hydroxyoctanoyl-CoA | compartment p | 4.2.1.17 | 170670 and 171142 and 291075 and 29740 | 8012501, 8188243, 13295248
RCR12539 | (S)-hydroxyoctanoyl-CoA + NAD+ => 3-oxooctanoyl-CoA + H+ + NADH | compartment p | 1.1.1.35, 1.1.1.211 | 171142 and 79244 and 24157 | 10231530, 10329704, 1550553, 1651711, 7150615, 8188243, 8687463, 9553139
RCR14517 | 3-oxooctanoyl-CoA + CoA => acetyl-CoA + hexanoyl-CoA | compartment p | 2.3.1.16 | 25132 and (501072 or 24157) | 1121274, 1679347, 3194209, 6378901, 8241273, 1550553
RCR14518 | hexanoyl-CoA + O2 => (2E)-hexenoyl-CoA + H2O2 | compartment p | 1.3.3.6 | 50681 or 83522 | 13295225, 3597357
RCR12540 | (2E)-hexenoyl-CoA + H2O => (S)-hydroxyhexanoyl-CoA | compartment p | 4.2.1.17 | 170670 and 171142 and 291075 and 29740 | 8012501, 8188243
RCR12541 | (S)-hydroxyhexanoyl-CoA + NAD+ => 3-oxohexanoyl-CoA + H+ + NADH | compartment p | 1.1.1.35, 1.1.1.211 | 171142 and 79244 and 24157 | 10231530, 10329704, 1550553, 1651711, 7150615, 8188243, 8687463, 9553139
RCR12542 | 3-oxohexanoyl-CoA + CoA => acetyl-CoA + butyryl-CoA | compartment p | 2.3.1.16 | 25132 and (501072 or 24157) | 10806397, 1121274, 1679347, 1735445, 1979337, 2048733, 3194209, 6378901, 8241273, 1550553
RCR12543 | butyryl-CoA + O2 => crotonyl-CoA + H2O2 | compartment p | 1.3.3.6 | 50681 or 83522 | 13295225, 3597357
RCR12544 | crotonyl-CoA + H2O => (S)-3-hydroxybutyryl-CoA | compartment p | 4.2.1.17 | 170670 and 171142 and 291075 and 29740 | 1735445, 8012501, 8188243, 13295248, 7558027
RCR12545 | (S)-3-hydroxybutyryl-CoA + NAD+ => acetoacetyl-CoA + H+ + NADH | compartment p | 1.1.1.35, 1.1.1.211 | 171142 and 79244 and 24157 | 10231530, 10329704, 1651711, 1735445, 6773478, 7150615, 8188243, 8687463, 9553139, 10319576, 11111079
RCR14522 | (2E)-decenoyl-CoA <=> trans-3-decenoyl-CoA | compartment p | 5.3.3.8 | 170670 and 171142 and 291075 and 29740 | -
RCR12575 | (2E)-dodecenoyl-CoA <=> (3Z)-dodecenoyl-CoA | compartment p | 5.3.3.8 | 170670 and 171142 and 291075 and 29740 | 8486162, 10419495, 2303409
RCR12584 | (2E)-dodecenoyl-CoA <=> (5Z)-dodecenoyl-CoA | compartment p | 5.3.3.8 | 170670 and 171142 and 291075 and 29740 | -
RCR12546 | 10 CoA + 10 H2O + 10 NAD+ + 10 O2 + tricosanoyl-CoA => 10 acetyl-CoA + 10 H+ + 10 H2O2 + 10 NADH + propanoyl-CoA | compartment p | - | - | 16756494
RCR12547 | hexacosenoyl-CoA + O2 => H2O2 + trans,cis-2,17-hexacosadienoyl-CoA | compartment p | 1.3.3.6 | 50681 or 83522 | -
RCR12548 | H2O + trans,cis-2,17-hexacosadienoyl-CoA => 3(S)-hydroxy-hexacosenoyl-CoA | compartment p | 4.2.1.17 | 170670 and 171142 and 291075 and 29740 | -
RCR12549 | 3(S)-hydroxy-hexacosenoyl-CoA + NAD+ => 3-oxo-hexacosenoyl-CoA + H+ + NADH | compartment p | 1.1.1.35, 1.1.1.211 | 171142 and 79244 and 24157 | -
RCR12550 | 3-oxo-hexacosenoyl-CoA + CoA => (15Z)-tetracosenoyl-CoA + acetyl-CoA | compartment p | 2.3.1.16 | 25132 and (501072 or 24157) | -
RCR12551 | (15Z)-tetracosenoyl-CoA + O2 => H2O2 + trans,cis-2,15-tetracosadienoyl-CoA | compartment p | 1.3.3.6 | 50681 or 83522 | -
RCR12552 | H2O + trans,cis-2,15-tetracosadienoyl-CoA => 3(S)-hydroxy-cis-15-tetracosaenoyl-CoA | compartment p | 4.2.1.17 | 170670 and 171142 and 291075 and 29740 | -
RCR12553 | 3(S)-hydroxy-cis-15-tetracosaenoyl-CoA + NAD+ => 3-oxo-cis-15-tetracosaenoyl-CoA + H+ + NADH | compartment p | 1.1.1.35, 1.1.1.211 | 171142 and 79244 and 24157 | -
RCR12554 | 3-oxo-cis-15-tetracosaenoyl-CoA + CoA => (13Z)-docosenoyl-CoA + acetyl-CoA | compartment p | 2.3.1.16 | 25132 and (501072 or 24157) | -
RCR12555 | (13Z)-docosenoyl-CoA + O2 => H2O2 + trans,cis-2,13-docosadienoyl-CoA | compartment p | 1.3.3.6 | 50681 or 83522 | -
RCR12556 | H2O + trans,cis-2,13-docosadienoyl-CoA => 3(S)-hydroxy-13-cis-docosenoyl-CoA | compartment p | 4.2.1.17 | 170670 and 171142 and 291075 and 29740 | -
RCR12557 | 3(S)-hydroxy-13-cis-docosenoyl-CoA + NAD+ => 3-oxo-13cis-docosenoyl-CoA + H+ + NADH | compartment p | 1.1.1.35, 1.1.1.211 | 171142 and 79244 and 24157 | -
RCR12558 | 3-oxo-13cis-docosenoyl-CoA + CoA => (11Z)-eicosenoyl-CoA + acetyl-CoA | compartment p | 2.3.1.16 | 25132 and (501072 or 24157) | -
RCR12559 | (11Z)-eicosenoyl-CoA + O2 => H2O2 + trans,cis-2,11-eicosadienoyl-CoA | compartment p | 1.3.3.6 | 50681 or 83522 | -
RCR12560 | H2O + trans,cis-2,11-eicosadienoyl-CoA => 3(S)-hydroxy-11-cis-eicosenoyl-CoA | compartment p | 4.2.1.17 | 170670 and 171142 and 291075 and 29740 | -
RCR12561 | 3(S)-hydroxy-11-cis-eicosenoyl-CoA + NAD+ => 3-oxo-11-cis-eicosenoyl-CoA + H+ + NADH | compartment p | 1.1.1.35, 1.1.1.211 | 171142 and 79244 and 24157 | -
RCR12562 | 3-oxo-11-cis-eicosenoyl-CoA + CoA => acetyl-CoA + oleoyl-CoA | compartment p | 2.3.1.16 | 25132 and (501072 or 24157) | -
RCR12563 | O2 + oleoyl-CoA => H2O2 + trans,cis-octadeca-2,9-dienoyl-CoA | compartment p | 1.3.3.6 | 50681 or 83522 | -
RCR12564 | H2O + trans,cis-octadeca-2,9-dienoyl-CoA => (S)-3-hydroxyoleyleoyl-CoA | compartment p | 4.2.1.17 | 170670 and 171142 and 291075 and 29740 | -
RCR12565 | (S)-3-hydroxyoleyleoyl-CoA + NAD+ => 3-oxooleoyl-CoA + H+ + NADH | compartment p | 1.1.1.35, 1.1.1.211 | 171142 and 79244 and 24157 | -
RCR12566 | 3-oxooleoyl-CoA + CoA => 7-hexadecenoyl-CoA + acetyl-CoA | compartment p | 2.3.1.16 | 25132 and (501072 or 24157) | -
RCR12567 | 7-hexadecenoyl-CoA + O2 => H2O2 + trans,cis-hexadeca-2,7-dienoyl-CoA | compartment p | 1.3.3.6 | 50681 or 83522 | 1047780, 8973539, 11135616
RCR12568 | H2O + trans,cis-hexadeca-2,7-dienoyl-CoA => (S)-3-hydroxy-7-hexadecenoyl-CoA | compartment p | 4.2.1.17 | 170670 and 171142 and 291075 and 29740 | 9920399, 10407780, 9568246, 7923814
RCR12569 | (S)-3-hydroxy-7-hexadecenoyl-CoA + NAD+ => 3-oxo-7-hexadecenoyl-CoA + H+ + NADH | compartment p | 1.1.1.35, 1.1.1.211 | 171142 and 79244 and 24157 | 7923814, 8319713, 11427448, 9920399
RCR12570 | 3-oxo-7-hexadecenoyl-CoA + CoA => 5-tetradecenoyl-CoA + acetyl-CoA | compartment p | 2.3.1.16 | 25132 and (501072 or 24157) | 7923814, 9920399, 9568246
RCR12571 | 5-tetradecenoyl-CoA + O2 => H2O2 + trans,cis-myristo-2,5-dienoyl-CoA | compartment p | 1.3.3.6 | 50681 or 83522 | 1047780, 8973539, 11135616
RCR12572 | H2O + trans,cis-myristo-2,5-dienoyl-CoA => cis-(3S)-hydroxytetradec-5-enoyl-CoA | compartment p | 4.2.1.17 | 170670 and 171142 and 291075 and 29740 | 9568246, 7923814, 9920399, 10407780
RCR12573 | cis-(3S)-hydroxytetradec-5-enoyl-CoA + NAD+ => 3-oxomyrist-5-enoyl-CoA + H+ + NADH | compartment p | 1.1.1.35, 1.1.1.211 | 171142 and 79244 and 24157 | 8319713, 11427448, 9920399, 7923814
RCR12574 | 3-oxomyrist-5-enoyl-CoA + CoA => (3Z)-dodecenoyl-CoA + acetyl-CoA | compartment p | 2.3.1.16 | 25132 and (501072 or 24157) | 9920399, 9568246, 7923814
RCR12585 | AMP + phytanoyl-CoA + PPi <=> ATP + CoA + phytanic acid | cytosol | 6.2.1.24 | 65192 | 11356164
RCR12586 | AMP + phytanoyl-CoA + PPi <=> ATP + CoA + phytanic acid | compartment p | 6.2.1.24 | 65192 | 11356164, 10198260, 11591435
RCR12587 | AKG + O2 + phytanoyl-CoA => 2-hydroxyphytanoyl-CoA + CO2 + succinate | compartment p | 1.14.11.18 | 114209 | 8954107, 16186124, 11555634, 9326940
RCR12588 | 2-hydroxyphytanoyl-CoA => 2(S)-pristanal + formyl-CoA | compartment p | 4.1.-.- | 85255 or 100359886 | 10468558, 9166898
RCR12589 | 2(S)-pristanal + H2O + NAD+ => (2R,6S,10S)-pristanate + H+ + NADH | compartment p | 1.14.11.18 | 114209 | 9662422, 11356164
RCR12590 | (2R,6S,10S)-pristanate + ATP + CoA <=> (2S)-pristanoyl-CoA + AMP + PPi | compartment p | 6.2.1.3 | 113976 or 171410 or 25288 or 94340 or 117243 or 301120 or 114024 or 192272 or 65192 or 681337 or 50559 | 11356164
RCR12591 | (2R)-pristanoyl-CoA <=> (2S)-pristanoyl-CoA | compartment p | 5.1.99.4 | 25284 | 11060344, 11060359, 7649182
RCR12593 | (2S)-pristanoyl-CoA + O2 => H2O2 + trans-2,3-dehydropristanoyl-CoA | compartment p | 1.3.3.6 | 50681 or 83522 | 11356164, 9271077, 8387517, 8943006, 15599942
RCR12594 | H2O + trans-2,3-dehydropristanoyl-CoA => 3-hydroxypristanoyl-CoA | compartment p | 4.2.1.17 | 170670 and 171142 and 291075 and 29740 | 11060359, 16385454, 8902629, 9089413
RCR12595 | 3-hydroxypristanoyl-CoA + NAD+ => 3-ketopristanoyl-CoA + H+ + NADH | compartment p | 1.1.1.35, 1.1.1.211 | 171142 and 79244 and 24157 | 11060359, 16385454, 8902629, 9089413
RCR12596 | 3-ketopristanoyl-CoA + CoA => 4,8,12-trimethyltridecanoyl-CoA + propanoyl-CoA | compartment p | 2.3.1.154 | 25132 and (501072 or 24157) | 10706581, 16685654
RCR12597 | 4,8,12-trimethyltridecanoyl-CoA + O2 => (4R,8R,12R)-trimethyl-(2E)-tridecenoyl-CoA + H2O2 | compartment p | 1.3.3.6 | 50681 or 83522 | 11356164, 9271077, 9469587
RCR12598 | (4R,8R,12R)-trimethyl-(2E)-tridecenoyl-CoA + H2O => 3(R)-hydroxy-(4R,8R,12R)-trimethyl-tridecanoyl-CoA | compartment p | 4.2.1.17 | 170670 and 171142 and 291075 and 29740 | 11060359
RCR12599 | 3(R)-hydroxy-(4R,8R,12R)-trimethyl-tridecanoyl-CoA + NAD+ => 3-oxo-(4R,8R,12R)-trimethyl-tridecanoyl-CoA + H+ + NADH | compartment p | 1.1.1.35, 1.1.1.211 | 171142 and 79244 and 24157 | 11060359
RCR12600 | 3-oxo-(4R,8R,12R)-trimethyl-tridecanoyl-CoA + CoA => (2R,6R,10R)-trimethyl-hendecanoyl-CoA + acetyl-CoA | compartment p | 2.3.1.16 | 25132 and (501072 or 24157) | 11060359
RCR12601 | (2R,6R,10R)-trimethyl-hendecanoyl-CoA => (2S,6R,10R)-trimethyl-hendecanoyl-CoA | compartment p | 5.1.99.4 | 25284 | 11060359
RCR12602 | (2S,6R,10R)-trimethyl-hendecanoyl-CoA + O2 => (2S,6R,10R)-trimethyl-(2E)-hendecenoyl-CoA + H2O2 | compartment p | 1.3.3.6 | 50681 or 83522 | 11356164, 9271077
RCR12603 | (2S,6R,10R)-trimethyl-(2E)-hendecenoyl-CoA + H2O => 3(R)-hydroxy-(2S,6R,10)-trimethyl-hendecanoyl-CoA | compartment p | 4.2.1.17 | 170670 and 171142 and 291075 and 29740 | 11060359
RCR12604 | 3(R)-hydroxy-(2S,6R,10)-trimethyl-hendecanoyl-CoA + NAD+ => 3-oxo-(2S,6R,10R)-trimethyl-hendecanoyl-CoA + H+ + NADH | compartment p | 1.1.1.35, 1.1.1.211 | 171142 and 79244 and 24157 | 11060359
RCR12605 | 3-oxo-(2S,6R,10R)-trimethyl-hendecanoyl-CoA + CoA => 4(R),8-dimethyl-nonanoyl-CoA + propanoyl-CoA | compartment p | 2.3.1.154 | 25132 and (501072 or 24157) | 11060359
RCR12592 | (2R)-pristanoyl-CoA + AMP + PPi <=> ATP + CoA + pristanic acid | compartment p | 6.2.1.- | 65192 | 11356164, 10198260
RCR12606 | linoleoyl-CoA + O2 => H2O2 + trans,cis,cis-2,9,12-octadecatrienoyl-CoA | compartment p | 1.3.3.6 | 50681 or 83522 | 8973539, 10407780, 11356167
RCR12607 | H2O + trans,cis,cis-2,9,12-octadecatrienoyl-CoA => (3S)-3-hydroxylinoleoyl-CoA | compartment p | 4.2.1.17 | 170670 and 171142 and 291075 and 29740 | 9920399, 10407780, 7923814, 9568246
RCR12608 | (3S)-3-hydroxylinoleoyl-CoA + NAD+ => 3-oxolinoleoyl-CoA + H+ + NADH | compartment p | 1.1.1.35, 1.1.1.211 | 171142 and 79244 and 24157 | 7846063
RCR12609 | 3-oxolinoleoyl-CoA + CoA => acetyl-CoA + cis,cis-palmito-7,10-dienoyl-CoA | compartment p | 2.3.1.16 | 25132 and (501072 or 24157) | 10407780, 9920399, 7923814, 9568246
RCR12610 | cis,cis-palmito-7,10-dienoyl-CoA + O2 => H2O2 + trans,cis,cis-2,7,10-hexadecatrienoyl-CoA | compartment p | 1.3.3.6 | 50681 or 83522 | 8973539, 10407780, 11356167
RCR12611 | H2O + trans,cis,cis-2,7,10-hexadecatrienoyl-CoA => (3S)-3-hydroxy-cis,cis-palmito-7,10-dienoyl-CoA | compartment p | 4.2.1.17 | 170670 and 171142 and 291075 and 29740 | 9920399, 9568246, 7923814, 10407780, 7775433
RCR12612 | (3S)-3-hydroxy-cis,cis-palmito-7,10-dienoyl-CoA + NAD+ => 3-oxo-cis,cis-7,10-hexadecadienoyl-CoA + H+ + NADH | compartment p | 1.1.1.35, 1.1.1.211 | 171142 and 79244 and 24157 | 10407780, 7775433
RCR12613 | 3-oxo-cis,cis-7,10-hexadecadienoyl-CoA + CoA => acetyl-CoA + cis,cis-myristo-5,8-dienoyl-CoA | compartment p | 2.3.1.16 | 25132 and (501072 or 24157) | 10407780, 9568246, 7923814, 9920399, 7775433
RCR14519 | cis,cis-myristo-5,8-dienoyl-CoA + O2 => H2O2 + trans-2-cis,cis-5,8-tetradecatrienoyl-CoA | compartment p | 1.3.3.6 | 50681 or 83522 | 8973539, 10407780, 11356167
RCR14520 | H2O + trans-2-cis,cis-5,8-tetradecatrienoyl-CoA => 3(S)-hydroxy-(5Z,8Z)-tetradecadienoyl-CoA | compartment p | 4.2.1.17 | 170670 and 171142 and 291075 and 29740 | 9920399, 10407780, 7923814, 9568246
RCR12614 | 3(S)-hydroxy-(5Z,8Z)-tetradecadienoyl-CoA + NAD+ => 3-oxo-cis,cis-5,8-tetradecadienoyl-CoA + H+ + NADH | compartment p | 1.1.1.35, 1.1.1.211 | 171142 and 79244 and 24157 | 11451959
RCR12615 | 3-oxo-cis,cis-5,8-tetradecadienoyl-CoA + CoA => acetyl-CoA + cis,cis-3,6-dodecadienoyl-CoA | compartment p | 2.3.1.16 | 25132 and (501072 or 24157) | 10407780, 9920399, 7923814, 9568246
RCR12616 | cis,cis-3,6-dodecadienoyl-CoA + O2 => H2O2 + trans,cis-lauro-2,6-dienoyl-CoA | compartment p | 5.3.3.8 | 170670 and 171142 and 291075 and 29740 | 10407780
RCR12617 | H2O + trans,cis-lauro-2,6-dienoyl-CoA => (3S)-3-hydroxydodec-cis-6-enoyl-CoA | compartment p | 4.2.1.17 | 170670 and 171142 and 291075 and 29740 | 9920399, 10407780, 7923814, 9568246
RCR12618 | (3S)-3-hydroxydodec-cis-6-enoyl-CoA + NAD+ => 3-oxolaur-6-cis-enoyl-CoA + H+ + NADH | compartment p | 1.1.1.35, 1.1.1.211 | 171142 and 79244 and 24157 | -
RCR12619 | 3-oxolaur-6-cis-enoyl-CoA + CoA => 4-cis-decenoyl-CoA + acetyl-CoA | compartment p | 2.3.1.16 | 25132 and (501072 or 24157) | 7923814, 9920399, 10407780, 9568246
RCR12620 | 4-cis-decenoyl-CoA => 2-trans-4-cis-decadienoyl-CoA + 2 H+ | compartment p | 1.3.3.6 | 50681 or 83522 | 8973539, 10407780, 11356167
RCR14521 | 2-trans-4-cis-decadienoyl-CoA + NAD+ => H+ + NADH + trans-3-decenoyl-CoA | compartment p | 1.3.1.34 | 117543 or 64461 | 7775433, 11356164
RCR12621 | docosanoyl-CoA + FAD => (2E)-docosenoyl-CoA + FADH2 | mitochondrion | 1.3.8.7, 1.3.8.8, 1.3.8.9, 1.3.99.- | 24158 or 25287 or 25363 or 294973 | -
RCR12622 | (2E)-docosenoyl-CoA + H2O => 3-hydroxydocosanoyl-CoA | mitochondrion | 4.2.1.17 | 171142 and 140547 and 170670 | -
RCR12623 | 3-hydroxydocosanoyl-CoA + NAD+ => 3-oxodocosanoyl-CoA + H+ + NADH | mitochondrion | 1.1.1.35, 1.1.1.211 | 63864 and 113965 and 170670 | -
RCR12624 | 3-oxodocosanoyl-CoA + CoA => acetyl-CoA + eicosanoyl-CoA | mitochondrion | 2.3.1.16, 1.1.1.211 | 170670 and 171155 and 170465 | -
RCR12797 | 3-oxo-8(S)-hydroxy-hexadeca-(6E,10Z)-dienoate + CoA <=> 6(S)-hydroxy-tetradeca-(4E,8Z)-dienoate + acetyl-CoA | mitochondrion | 2.3.1.16, 1.1.1.211 | 170670 and 171155 and 170465 | 11356170
RCR12799 | 6(S)-hydroxy-tetradeca-(4E,8Z)-dienoate + O2 => 6(S)-hydroxy-tetradeca-(2E,4E,8Z)-trienoate + H2O2 | mitochondrion | 1.3.3.6 | 50681 or 83522 | 11356170
RCR12798 | 6(S)-hydroxy-tetradeca-(2E,4E,8Z)-trienoate + H+ + NADPH <=> 6(S)-hydroxy-tetradeca-(2E,8Z)-dienoate + NADP+ | mitochondrion | 1.3.1.34 | 117543 or 64461 | 11356170
RCR12800 | 6(S)-hydroxy-tetradeca-(2E,8Z)-dienoate + H2O => 3(S),6(S)-dihydroxy-tetradec-(8Z)-enoate | mitochondrion | 4.2.1.17 | 171142 and 140547 and 170670 | 11356170
RCR12801 | 3(S),6(S)-dihydroxy-tetradec-(8Z)-enoate + NAD+ => 3-oxo-6(S)-hydroxy-tetradec-(8Z)-enoate + H+ + NADH | mitochondrion | 1.1.1.35, 1.1.1.211 | 63864 and 113965 and 170670 | 11356170
RCR12802 | 3-oxo-6(S)-hydroxy-tetradec-(8Z)-enoate + CoA => 4(S)-hydroxy-dodec-(6Z)-enoate + acetyl-CoA | mitochondrion | 2.3.1.16, 1.1.1.211 | 170670 and 171155 and 170465 | 11356170
RCR12625 | eicosanoyl-CoA + FAD => (2E)-eicosenoyl-CoA + FADH2 | mitochondrion | 1.3.8.7, 1.3.8.8, 1.3.8.9, 1.3.99.- | 24158 or 25287 or 25363 or 294973 | -
RCR12626 | (2E)-eicosenoyl-CoA + H2O => 3-hydroxyeicosanoyl-CoA | mitochondrion | 4.2.1.17 | 171142 and 140547 and 170670 | -
RCR12627 | 3-hydroxyeicosanoyl-CoA + NAD+ => 3-oxoeicosanoyl-CoA + H+ + NADH | mitochondrion | 1.1.1.35, 1.1.1.211 | 63864 and 113965 and 170670 | -
RCR12628 | 3-oxoeicosanoyl-CoA + CoA => acetyl-CoA + stearoyl-CoA | mitochondrion | 2.3.1.16, 1.1.1.211 | 170670 and 171155 and 170465 | -
RCR12629 | FAD + stearoyl-CoA => (2E)-octadecenoyl-CoA + FADH2 | mitochondrion | 1.3.8.7, 1.3.8.8, 1.3.8.9, 1.3.99.- | 24158 or 25287 or 25363 or 294973 | -
RCR12630 | (2E)-octadecenoyl-CoA + H2O => 3-hydroxyoctadecanoyl-CoA | mitochondrion | 4.2.1.17 | 171142 and 140547 and 170670 | -
RCR12631 | 3-hydroxyoctadecanoyl-CoA + NAD+ => 3-oxooctadecanoyl-CoA + H+ + NADH | mitochondrion | 1.1.1.35, 1.1.1.211 | 63864 and 113965 and 170670 | -
RCR12632 | 3-oxooctadecanoyl-CoA + CoA => acetyl-CoA + palmitoyl-CoA | mitochondrion | 2.3.1.16, 1.1.1.211 | 170670 and 171155 and 170465 | -
RCR12633 | FAD + palmitoyl-CoA => (2E)-hexadecenoyl-CoA + FADH2 | mitochondrion | 1.3.8.7, 1.3.8.8, 1.3.8.9, 1.3.99.- | 24158 or 25287 or 25363 or 294973 | 13295225, 1540149
RCR12634 | (2E)-hexadecenoyl-CoA + H2O => (S)-3-hydroxyhexadecanoyl-CoA | mitochondrion | 4.2.1.17 | 171142 and 140547 and 170670 | 8012501, 8188243, 1550553
RCR12635 | (S)-3-hydroxyhexadecanoyl-CoA + NAD+ => 3-oxopalmitoyl-CoA + H+ + NADH | mitochondrion | 1.1.1.35, 1.1.1.211 | 63864 and 113965 and 170670 | 10231530, 10329704, 1550553, 1651711, 7150615, 8188243, 8687463, 9553139
RCR12636 | 3-oxopalmitoyl-CoA + CoA => acetyl-CoA + myristoyl-CoA | mitochondrion | 2.3.1.16, 1.1.1.211 | 170670 and 171155 and 170465 | 10706581, 1121274, 1679347, 3194209, 6378901, 8241273
RCR12637 | FAD + myristoyl-CoA => (2E)-tetradecenoyl-CoA + FADH2 | mitochondrion | 1.3.8.7, 1.3.8.8, 1.3.8.9, 1.3.99.- | 24158 or 25287 or 25363 or 294973 | 13295225, 1540149
RCR12638 | (2E)-tetradecenoyl-CoA + H2O => (S)-3-hydroxytetradecanoyl-CoA | mitochondrion | 4.2.1.17 | 171142 and 140547 and 170670 | 8012501, 8188243, 1550553
RCR12639 | (S)-3-hydroxytetradecanoyl-CoA + NAD+ => 3-oxotetradecanoyl-CoA + H+ + NADH | mitochondrion | 1.1.1.35, 1.1.1.211 | 63864 and 113965 and 170670 | 10231530, 10329704, 1550553, 1651711, 7150615, 8188243, 8687463, 9553139
RCR12640 | 3-oxotetradecanoyl-CoA + CoA => acetyl-CoA + lauroyl-CoA | mitochondrion | 2.3.1.16, 1.1.1.211 | 170670 and 171155 and 170465 | 1121274, 1679347, 3194209, 6378901, 8241273, 1550553
RCR12641 | FAD + lauroyl-CoA => (2E)-dodecenoyl-CoA + FADH2 | mitochondrion | 1.3.8.7, 1.3.8.8, 1.3.8.9, 1.3.99.- | 24158 or 25287 or 25363 or 294973 | 13295225, 1540149
RCR12642 | (2E)-dodecenoyl-CoA + H2O => (S)-3-hydroxydodecanoyl-CoA | mitochondrion | 4.2.1.17 | 171142 and 140547 and 170670 | 8012501, 8188243, 13295248
RCR12643 | (S)-3-hydroxydodecanoyl-CoA + NAD+ => 3-oxododecanoyl-CoA + H+ + NADH | mitochondrion | 1.1.1.35, 1.1.1.211 | 63864 and 113965 and 170670 | 10231530, 10329704, 1550553, 1651711, 7150615, 8188243, 8687463, 9553139
RCR12644 | 3-oxododecanoyl-CoA + CoA => acetyl-CoA + decanoyl-CoA | mitochondrion | 2.3.1.16, 1.1.1.211 | 170670 and 171155 and 170465 | 1121274, 1679347, 3194209, 6378901, 8241273, 1550553
RCR12645 | decanoyl-CoA + FAD => (2E)-decenoyl-CoA + FADH2 | mitochondrion | 1.3.8.7, 1.3.99.- | 24158 or 294973 | 13295225, 3597357
RCR12646 | (2E)-decenoyl-CoA + H2O => (S)-hydroxydecanoyl-CoA | mitochondrion | 4.2.1.17 | 171142 and 140547 and 170670 | 8012501, 8188243, 13295248
RCR12647 | (S)-hydroxydecanoyl-CoA + NAD+ => 3-oxodecanoyl-CoA + H+ + NADH | mitochondrion | 1.1.1.35, 1.1.1.211 | 63864 and 113965 and 170670 | 10231530, 10329704, 1550553, 1651711, 7150615, 8188243, 8687463, 9553139
RCR12648 | 3-oxodecanoyl-CoA + CoA => acetyl-CoA + octanoyl-CoA | mitochondrion | 2.3.1.16, 1.1.1.211 | 170670 and 171155 and 170465 | 1121274, 1679347, 3194209, 6378901, 8241273, 1550553
RCR12649 | FAD + octanoyl-CoA => (2E)-octenoyl-CoA + FADH2 | mitochondrion | 1.3.8.7, 1.3.99.- | 24158 or 294973 | 13295225, 3597357
RCR12650 | (2E)-octenoyl-CoA + H2O => (S)-hydroxyoctanoyl-CoA | mitochondrion | 4.2.1.17 | 171142 and 140547 and 170670 | 8012501, 8188243, 13295248
RCR12651 | (S)-hydroxyoctanoyl-CoA + NAD+ => 3-oxooctanoyl-CoA + H+ + NADH | mitochondrion | 1.1.1.35, 1.1.1.211 | 63864 and 113965 and 170670 | 10231530, 10329704, 1550553, 1651711, 7150615, 8188243, 8687463, 9553139
RCR12652 | 3-oxooctanoyl-CoA + CoA => acetyl-CoA + hexanoyl-CoA | mitochondrion | 2.3.1.16, 1.1.1.211 | 170670 and 171155 and 170465 | 1121274, 1679347, 3194209, 6378901, 8241273, 1550553
RCR12653 | FAD + hexanoyl-CoA => (2E)-hexenoyl-CoA + FADH2 | mitochondrion | 1.3.8.5 | 25618 | 13295225, 3597357
RCR12654 | (2E)-hexenoyl-CoA + H2O => (S)-hydroxyhexanoyl-CoA | mitochondrion | 4.2.1.17 | 171142 and 140547 and 170670 | 8012501, 8188243
RCR12655 | (S)-hydroxyhexanoyl-CoA + NAD+ => 3-oxohexanoyl-CoA + H+ + NADH | mitochondrion | 1.1.1.35, 1.1.1.211 | 63864 and 113965 and 170670 | 10231530, 10329704, 1550553, 1651711, 7150615, 8188243, 8687463, 9553139
RCR12656 | 3-oxohexanoyl-CoA + CoA => acetyl-CoA + butyryl-CoA | mitochondrion | 2.3.1.16, 1.1.1.211 | 170670 and 171155 and 170465 | 10806397, 1121274, 1679347, 1735445, 1979337, 2048733, 3194209, 6378901, 8241273, 1550553
RCR12780 | (2E)-decenoyl-CoA <=> trans-3-decenoyl-CoA | mitochondrion | 5.3.3.8 | 291075 or 29740 | 11356164, 7775433
RCR12732 | (2E)-dodecenoyl-CoA <=> (5Z)-dodecenoyl-CoA | mitochondrion | 5.3.3.8, 5.3.3.- | 291075 or 64526 or 29740 | 8486162
RCR12761 | (2E)-dodecenoyl-CoA <=> (3Z)-dodecenoyl-CoA | mitochondrion | 5.3.3.8, 5.3.3.- | 291075 or 64526 or 29740 | 8486162, 15351645
RCR12657 | (9E)-tetradecenoyl-CoA + 6 CoA + 5 FAD + 6 H2O + 6 NAD+ => 7 acetyl-CoA + 5 FADH2 + 6 H+ + 6 NADH | mitochondrion | 4.2.1.17, 1.1.1.35, 1.1.1.211, 1.3.8.7, 1.3.8.8, 1.3.8.9, 2.3.1.16 | 170670 and 171155 and 170465 | -
RCR12658 | (13Z)-octadecenoyl-CoA + 8 CoA + 7 FAD + 8 H2O + 8 NAD+ => 9 acetyl-CoA + 7 FADH2 + 8 H+ + 8 NADH | mitochondrion | 4.2.1.17, 1.1.1.35, 1.1.1.211, 1.3.8.7, 1.3.8.8, 1.3.8.9, 2.3.1.16 | 170670 and 171155 and 170465 | -
RCR12659 | (9E)-octadecenoyl-CoA + 8 CoA + 7 FAD + 8 H2O + 8 NAD+ => 9 acetyl-CoA + 7 FADH2 + 8 H+ + 8 NADH | mitochondrion | 4.2.1.17, 1.1.1.35, 1.1.1.211, 1.3.8.7, 1.3.8.8, 1.3.8.9, 2.3.1.16 | 170670 and 171155 and 170465 | -
RCR12660 | (7Z)-octadecenoyl-CoA + 8 CoA + 7 FAD + 8 H2O + 8 NAD+ => 9 acetyl-CoA + 7 FADH2 + 8 H+ + 8 NADH | mitochondrion | 4.2.1.17, 1.1.1.35, 1.1.1.211, 1.3.8.7, 1.3.8.8, 1.3.8.9, 2.3.1.16 | 170670 and 171155 and 170465 | -